1343064.4 (emmamglass/PATHGENN): Taurine and hypotaurine metabolism
Organism: Staphylococcus aureus subsp. aureus ST772-MRSA-V
3 reactions and 4 genes.
The model file names no subsystems; reactions are grouped by the subsystem or pathway that their identifiers have in BiGG, VMH, KEGG or MetaCyc, so a group may be only a fragment of its pathway.
The model names genes by KEGG entries, such as orh:Ornrh_2294. These are probably homologs, not this organism's own genes.

- Phosphate + Acetyl-CoA <-> Acetylphosphate + CoA in the cytosol. Acetyl-Coa:Phosphate Acetyltransferase (EC 2.3.1.8), encoded by orh:Ornrh_2294 or sau:SA0545.
- ATP + Acetate <-> ADP + Acetylphosphate in the cytosol. Acetate Kinase (Ec:2.7.2.1) (EC 2.7.2.15), encoded by sau:SA1533.
- (5-L-Glutamyl)-peptide + Taurine <-> 5-Glutamyl-taurine + Peptide in the cytosol. (5-L-Glutamyl)-Peptide:Taurine 5-Glutamyltransferase (EC 2.3.2.2), encoded by suz:MS7_0195.

Genes: orh:Ornrh_2294, sau:SA0545, suz:MS7_0195, sau:SA1533